Vitamin B6 metabolism in Ligilactobacillus ruminis
Subsystem of Lactobacillus ruminis strain PEL66 (Tjmoutinho/Lactobacillus), a genome-scale metabolic model of Ligilactobacillus ruminis. It holds 7 reactions and 5 genes.
The model file names no subsystems; reactions are grouped by the subsystem or pathway that their identifiers have in BiGG, VMH, KEGG or MetaCyc, so a group may be only a fragment of its pathway.

1. D-erythrose 4-phosphate:NAD+ oxidoreductase, EC 1.2.1.72
   H2O + NAD + D-Erythrose4-phosphate → NADH + 2 H+ + 4-Phosphoerythronate  (cytosol)
   Genes: 1623_._16_._peg_._173

2. ATP:pyridoxal 5'-phosphotransferase, EC 2.7.1.35
   ATP + Pyridoxal ⇌ ADP + Pyridoxal phosphate + H+  (cytosol)
   Genes: 1623_._16_._peg_._443 or 1623_._16_._peg_._2094

3. O-Phospho-4-hydroxy-L-threonine phospho-lyase (adding water), EC 4.2.3.1
   H2O + 4-(Phosphonooxy)-threonine → Phosphate + 4-Hydroxy-L-threonine  (cytosol)
   Genes: 1623_._16_._peg_._2096

4. ATP:pyridoxine 5'-phosphotransferase, EC 2.7.1.-, 2.7.1.35
   ATP + Pyridoxol ⇌ ADP + H+ + Pyridoxine phosphate  (cytosol)
   Genes: 1623_._16_._peg_._443 or 1623_._16_._peg_._2094

5. ATP:pyridoxal 5'-phosphotransferase, EC 2.7.1.35
   ATP + PM ⇌ ADP + H+ + Pyridoxamine phosphate  (cytosol)
   Genes: 1623_._16_._peg_._443 or 1623_._16_._peg_._2094

6. O-Phospho-4-hydroxy-L-threonine:2-oxoglutarate aminotransferase, EC 2.6.1.52
   2-Oxoglutarate + 4-(Phosphonooxy)-threonine ⇌ L-Glutamate + 2-Oxo-3-hydroxy-4-phosphobutanoate  (cytosol)
   Genes: 1623_._16_._peg_._25

7. Pyridoxal 5-phosphate synthase
   L-Glutamine + Glyceraldehyde3-phosphate + D-Ribulose5-phosphate → 3 H2O + Phosphate + Pyridoxal phosphate + L-Glutamate + H+  (cytosol)